De Novo Triacylglycerol Biosynthesis TG(18:2(9Z,12Z)/16:1(9Z)/18:3(6Z,9Z,12Z)) (SMP0156704)

Organism: Bos taurus
Category: Metabolite Pathway / Metabolic
Propagated by homology from SMP0024215

Description:
A triglyceride (TG, triacylglycerol, TAG, or triacylglyceride) is an ester derived from glycerol and three fatty acids. Triglycerides are the main constituents of body fat in humans and other animals, as well as vegetable fat. They are also present in the blood to enable the bidirectional transference of adipose fat and blood glucose from the liver, and are a major component of human skin oils. (Wikipedia) De novo biosynthesis of triglycerides is also known as the phosphatidic acid pathway, and it is mainly associated with the liver and adipose tissue. All membrane-localized enzymes are coloured dark green in the image. First, dihydroxyacetone phosphate (or glycerone phosphate) from glycolysis is used by the cytosolic enzyme glycerol-3-phosphate dehydrogenase [NAD(+)] to synthesize sn-glycerol 3-phosphate. Second, the mitochondrial outer membrane enzyme glycerol-3-phosphate acyltransferase esterifies an acyl-group to the sn-1 position of sn-glycerol 3-phosphate to form 1-acyl-sn-glycerol 3-phosphate (lysophosphatidic acid or LPA). The next three steps are localized to the endoplasmic reticulum membrane. The enzyme 1-acyl-sn-glycerol-3-phosphate acyltransferase converts LPA into phosphatidic acid (1,2-diacyl-sn-glycerol 3-phosphate) by esterifying an acyl-group to the sn-2 position of the glycerol backbone. Next, magnesium-dependent phosphatidate phosphatase catalyzes the conversion of phosphatidic acid into diacylglycerol. Last, the enzyme diacylglycerol O-acyltransferase synthesizes triacylglycerol from diacylglycerol and a fatty acyl-CoA.

Proteins:
Glycerol-3-phosphate dehydrogenase [NAD(+)], cytoplasmic (GPD1, Q5EA88)

Metabolites:
Coenzyme A; DG(18:2(9Z,12Z)/16:1(9Z)/0:0); Dihydroxyacetone phosphate; Glycerol 3-phosphate; Hydrogen Ion; Linoleoyl-CoA; LysoPA(18:2(9Z,12Z)/0:0); NAD; NADH; PA(18:2(9Z,12Z)/16:1(9Z)); Palmitoleyl-CoA; Phosphate; TG(18:2(9Z,12Z)/16:1(9Z)/18:3(6Z,9Z,12Z)); Water; γ-Linolenoyl-CoA

Reactions among these elements:
1. Dihydroxyacetone phosphate + NADH => Glycerol 3-phosphate + NAD; enzyme: Glycerol-3-phosphate dehydrogenase [NAD(+)], cytoplasmic (GPD1)
2. Linoleoyl-CoA + Glycerol 3-phosphate => Coenzyme A + LysoPA(18:2(9Z,12Z)/0:0); enzyme: Glycerol-3-phosphate acyltransferase (GNPAT), glycerol-3-phosphate acyltransferase
3. LysoPA(18:2(9Z,12Z)/0:0) + Palmitoleyl-CoA => Coenzyme A + PA(18:2(9Z,12Z)/16:1(9Z)); enzyme: 1-Acyl-sn-glycerol-3-phosphate acyltransferase
4. PA(18:2(9Z,12Z)/16:1(9Z)) + Water => DG(18:2(9Z,12Z)/16:1(9Z)/0:0) + Phosphate; enzyme: Phosphatidate phosphatase
5. DG(18:2(9Z,12Z)/16:1(9Z)/0:0) + γ-Linolenoyl-CoA => TG(18:2(9Z,12Z)/16:1(9Z)/18:3(6Z,9Z,12Z)) + Coenzyme A; enzyme: Diacylglycerol O-acyltransferase

References:
PMID 16305752, PMID 16276094, PMID 11860120, PMID 19393038, PMID 11827942, PMID 12077321